A KEGG organism pathway
Organism: Pseudomonas sp. NS1(2017) (Prokaryotes > Bacteria > other Gammaproteobacteria > Pseudomonas)
The steps and any description are KEGG's general ones. This genome's genes are matched to them by orthology.
Only part of this genome's gene assignments is listed here.

Reactions
* L-Tyrosine => L-Tyrosyl-tRNA(Tyr). ATP + L-Tyrosine + tRNA(Tyr) <=> AMP + Diphosphate + L-Tyrosyl-tRNA(Tyr) (R02918, EC 6.1.1.1). Catalysed by tyrosyl-tRNA synthetase: CI807_03220.
* L-Alanine => L-Alanyl-tRNA. ATP + L-Alanine + tRNA(Ala) <=> AMP + Diphosphate + L-Alanyl-tRNA (R03038, EC 6.1.1.7). Catalysed by alanyl-tRNA synthetase: CI807_29945.
* L-Arginine => L-Arginyl-tRNA(Arg). ATP + L-Arginine + tRNA(Arg) <=> AMP + Diphosphate + L-Arginyl-tRNA(Arg) (R03646, EC 6.1.1.19). Catalysed by arginyl-tRNA synthetase: CI807_08705.
* L-Asparaginyl-tRNA(Asn) => L-Aspartyl-tRNA(Asn). L-Asparaginyl-tRNA(Asn) + L-Glutamate + Orthophosphate + ADP <=> L-Aspartyl-tRNA(Asn) + L-Glutamine + ATP + H2O (R04212, EC 6.3.5.6). Catalysed by aspartyl-tRNA(Asn)/glutamyl-tRNA(Gln) amidotransferase subunit A: CI807_11210, CI807_12265, CI807_26240; aspartyl-tRNA(Asn)/glutamyl-tRNA(Gln) amidotransferase subunit B: CI807_11205; aspartyl-tRNA(Asn)/glutamyl-tRNA(Gln) amidotransferase subunit C: CI807_11215.
* L-Cysteine => L-Cysteinyl-tRNA(Cys). ATP + L-Cysteine + tRNA(Cys) <=> AMP + Diphosphate + L-Cysteinyl-tRNA(Cys) (R03650, EC 6.1.1.16). Catalysed by cysteinyl-tRNA synthetase: CI807_25655.
* L-Glutamine => Glutaminyl-tRNA. ATP + L-Glutamine + tRNA(Gln) <=> AMP + Diphosphate + Glutaminyl-tRNA (R03652, EC 6.1.1.18). Catalysed by glutaminyl-tRNA synthetase: CI807_25660.
* Glutaminyl-tRNA => L-Glutamyl-tRNA(Gln). Glutaminyl-tRNA + L-Glutamate + Orthophosphate + ADP <=> L-Glutamyl-tRNA(Gln) + L-Glutamine + ATP + H2O (R03905, EC 6.3.5.7). Catalysed by aspartyl-tRNA(Asn)/glutamyl-tRNA(Gln) amidotransferase subunit A: CI807_11210, CI807_12265, CI807_26240; aspartyl-tRNA(Asn)/glutamyl-tRNA(Gln) amidotransferase subunit B: CI807_11205; aspartyl-tRNA(Asn)/glutamyl-tRNA(Gln) amidotransferase subunit C: CI807_11215.
* Glycine => Glycyl-tRNA(Gly). ATP + Glycine + tRNA(Gly) <=> AMP + Diphosphate + Glycyl-tRNA(Gly) (R03654, EC 6.1.1.14). Catalysed by glycyl-tRNA synthetase alpha chain: glyQ (CI807_06500); glycyl-tRNA synthetase beta chain: CI807_06495.
* L-Histidine => L-Histidyl-tRNA(His). ATP + L-Histidine + tRNA(His) <=> AMP + Diphosphate + L-Histidyl-tRNA(His) (R03655, EC 6.1.1.21). Catalysed by histidyl-tRNA synthetase: CI807_00330.
* L-Isoleucine => L-Isoleucyl-tRNA(Ile). ATP + L-Isoleucine + tRNA(Ile) <=> AMP + Diphosphate + L-Isoleucyl-tRNA(Ile) (R03656, EC 6.1.1.5). Catalysed by isoleucyl-tRNA synthetase: CI807_10660.
* L-Leucine => L-Leucyl-tRNA. ATP + L-Leucine + tRNA(Leu) <=> AMP + Diphosphate + L-Leucyl-tRNA (R03657, EC 6.1.1.4). Catalysed by leucyl-tRNA synthetase: CI807_02475.
* L-Lysine => L-Lysyl-tRNA. ATP + L-Lysine + tRNA(Lys) <=> AMP + Diphosphate + L-Lysyl-tRNA (R03658, EC 6.1.1.6). Catalysed by lysyl-tRNA synthetase, class II: lysS (CI807_13010).
* L-Methionine => L-Methionyl-tRNA. ATP + L-Methionine + tRNA(Met) <=> AMP + Diphosphate + L-Methionyl-tRNA (R03659, EC 6.1.1.10). Catalysed by methionyl-tRNA synthetase: metG (CI807_12760).
* L-Methionyl-tRNA + 10-Formyltetrahydrofolate <=> Tetrahydrofolate + N-Formylmethionyl-tRNA (R03940, EC 2.1.2.9). Catalysed by methionyl-tRNA formyltransferase: CI807_06530.
* L-Phenylalanine => L-Phenylalanyl-tRNA(Phe). ATP + L-Phenylalanine + tRNA(Phe) <=> AMP + Diphosphate + L-Phenylalanyl-tRNA(Phe) (R03660, EC 6.1.1.20). Catalysed by phenylalanyl-tRNA synthetase alpha chain: CI807_26825; phenylalanyl-tRNA synthetase beta chain: CI807_26820.
* L-Proline => L-Prolyl-tRNA(Pro). ATP + L-Proline + tRNA(Pro) <=> AMP + Diphosphate + L-Prolyl-tRNA(Pro) (R03661, EC 6.1.1.15). Catalysed by prolyl-tRNA synthetase: CI807_31195.
* L-Serine => L-Seryl-tRNA(Ser). ATP + L-Serine + tRNA(Ser) <=> AMP + Diphosphate + L-Seryl-tRNA(Ser) (R03662, EC 6.1.1.11). Catalysed by seryl-tRNA synthetase: CI807_18260.
* L-Threonine => L-Threonyl-tRNA(Thr). ATP + L-Threonine + tRNA(Thr) <=> AMP + Diphosphate + L-Threonyl-tRNA(Thr) (R03663, EC 6.1.1.3). Catalysed by threonyl-tRNA synthetase: CI807_26845.
* L-Tryptophan => L-Tryptophanyl-tRNA(Trp). ATP + L-Tryptophan + tRNA(Trp) <=> AMP + Diphosphate + L-Tryptophanyl-tRNA(Trp) (R03664, EC 6.1.1.2). Catalysed by tryptophanyl-tRNA synthetase: CI807_11090.
* L-Valine => L-Valyl-tRNA(Val). ATP + L-Valine + tRNA(Val) <=> AMP + Diphosphate + L-Valyl-tRNA(Val) (R03665, EC 6.1.1.9). Catalysed by valyl-tRNA synthetase: CI807_12155.
* L-Aspartate => L-Aspartyl-tRNA(Asp). tRNA(Asp) + L-Aspartate + ATP <=> L-Aspartyl-tRNA(Asp) + Diphosphate + AMP (R05577, EC 6.1.1.12). Catalysed by aspartyl-tRNA synthetase: CI807_30830.
* L-Glutamate => L-Glutamyl-tRNA(Glu). tRNA(Glu) + L-Glutamate + ATP <=> L-Glutamyl-tRNA(Glu) + Diphosphate + AMP (R05578, EC 6.1.1.17). Catalysed by glutamyl-tRNA synthetase: CI807_27145.
* L-Serine => L-Seryl-tRNA(Sec). ATP + L-Serine + tRNA(Sec) <=> AMP + Diphosphate + L-Seryl-tRNA(Sec) (R08218, EC 6.1.1.11). Catalysed by seryl-tRNA synthetase: CI807_18260.

Other genes on the map
* CI807_26025: tRNA-His [K14226]
* CI807_08285: tRNA-Phe [K14231]
* CI807_03155: tRNA-Trp [K14235]

The pathway described above: Aminoacyl-tRNA biosynthesis - Pseudomonas sp. NS1(2017)
KEGG pathway psns00970
Class: Genetic Information Processing > Translation
